# Polyketide sugar unit biosynthesis - Mycobacterium leprae Br4923
KEGG pathway mlb00523
Organism: Mycobacterium leprae Br4923 (Prokaryotes > Bacteria > Actinomycetota > Mycobacterium)
The steps and any description are KEGG's general ones. This genome's genes are matched to them by orthology.
Only part of this genome's gene assignments is listed here.
Class: Metabolism > Metabolism of terpenoids and polyketides

dTDP-L-Rha biosynthesis, Glc-1P => dTDP-L-Rha (module M00793, complete in this genome):
1) D-Glucose 1-phosphate => dTDP-glucose. dTTP + D-Glucose 1-phosphate <=> Diphosphate + dTDP-glucose (R02328, EC 2.7.7.24). Catalysed by glucose-1-phosphate thymidylyltransferase: rfbA (MLBr02503).
2) dTDP-glucose => dTDP-4-oxo-6-deoxy-D-glucose. dTDP-glucose <=> dTDP-4-oxo-6-deoxy-D-glucose + H2O (R06513, EC 4.2.1.46). Catalysed by dTDP-glucose 4,6-dehydratase: rmlB (MLBr01964).
3) dTDP-4-oxo-6-deoxy-D-glucose <=> dTDP-4-dehydro-beta-L-rhamnose (R06514, EC 5.1.3.13). Catalysed by dTDP-4-dehydrorhamnose 3,5-epimerase: rmlC (MLBr01965).
4) dTDP-4-dehydro-beta-L-rhamnose => dTDP-L-rhamnose. dTDP-L-rhamnose + NADP+ <=> dTDP-4-dehydro-beta-L-rhamnose + NADPH + H+ (R02777, EC 1.1.1.133). Catalysed by dTDP-4-dehydrorhamnose reductase: rmlD (MLBr00751).

Modules complete in this genome:
dTDP-L-Rha biosynthesis, Glc-1P => dTDP-L-Rha (M00793)
